map00230 in an organism or community that the file does not name
Subsystem of Bacteria_sp_5 (MetabioinfomicsLab/Sanguineti_2025_code), a genome-scale metabolic model of an organism or community that the file does not name. It holds 33 reactions and 14 genes.

1. ATP phosphohydrolase (protein-secreting) (rxn00062_c0), EC 3.6.3.17
   H2O + ATP => Phosphate + H+ + ADP  (cytosol)
   Genes: (mca_mca_bin_89263_contig_39022_3422_1929 and mca_mca_bin_89263_contig_39022_1862_990) or mca_mca_bin_89263_contig_176366_209_1723 or mca_mca_bin_89263_contig_71160_2271_826

2. ATP:GTP 3'-diphosphotransferase (rxn00303_c0), EC 2.7.6.5
   ATP + GTP => 2 H+ + AMP + Guanosine 5'-triphosphate,3'-diphosphate  (cytosol)
   Genes: mca_mca_bin_89263_contig_134029_1430_30

3. (S)-ureidoglycolate amidohydrolase (decarboxylating) (rxn00327_c0), EC 3.5.3.19, 3.5.1.116
   H2O + 2 H+ + Ureidoglycolate => CO2 + 2 NH3 + Glyoxalate  (cytosol)
   Genes: mca_mca_bin_89263_contig_10679_759_1595

4. alpha-D-Glucose 1-phosphate 1,6-phosphomutase (rxn00704_c0), EC 5.4.2.2, 2.7.5.1
   Glucose-1-phosphate <=> D-glucose-6-phosphate  (cytosol)
   Genes: mca_mca_bin_89263_contig_149586_1728_2855

5. D-Ribose 1,5-phosphomutase (rxn00778_c0), EC 5.4.2.2, 2.7.5.1
   Ribose 1-phosphate <=> ribose-5-phosphate  (cytosol)
   Genes: mca_mca_bin_89263_contig_149586_1728_2855

6. 5-phosphoribosylamine:diphosphate phospho-alpha-D-ribosyltransferase (glutamate-amidating) (rxn00790_c0), EC 2.4.2.14
   H2O + L-Glutamine + PRPP => PPi + H+ + L-Glutamate + 5-Phosphoribosylamine  (cytosol)
   Genes: mca_mca_bin_89263_contig_127390_69_1505

7. IMP:NAD+ oxidoreductase (rxn00834_c0), EC 1.1.1.205, 1.2.1.14
   H2O + NAD + IMP <=> H+ + NADH + XMP  (cytosol)
   Genes: mca_mca_bin_89263_contig_131017_3_1172

8. IMP:L-aspartate ligase (GDP-forming) (rxn00838_c0), EC 6.3.4.4
   GTP + L-Aspartate + IMP => Phosphate + 2 H+ + GDP + Adenylosuccinate  (cytosol)
   Genes: mca_mca_bin_89263_contig_110304_2522_3502

9. N6-(1,2-dicarboxyethyl)AMP AMP-lyase (fumarate-forming) (rxn00800_c0), EC 4.3.2.2
   Adenylosuccinate <=> AMP + Fumarate  (cytosol)
   Genes: mca_mca_bin_89263_contig_99289_2465_3592

10. 1-(5'-Phosphoribosyl)-5-amino-4-(N-succinocarboxamide)-imidazole AMP-lyase (rxn03136_c0), EC 4.3.2.2
   SAICAR <=> H+ + Fumarate + AICAR  (cytosol)
   Genes: mca_mca_bin_89263_contig_99289_2465_3592

11. Adenosine ribohydrolase (rxn00927_c0), EC 3.2.2.1
   H2O + Adenosine => D-Ribose + Adenine  (cytosol)
   Genes: mca_mca_bin_89263_contig_32438_453_1337

12. Xanthosine ribohydrolase (rxn01545_c0), EC 3.2.2.1
   H2O + Xanthosine <=> D-Ribose + XAN  (cytosol)
   Genes: mca_mca_bin_89263_contig_32438_453_1337

13. N-D-ribosylpurine ribohydrolase (rxn01683_c0), EC 3.2.2.1
   H2O + Nebularine <=> D-Ribose + Purine  (cytosol)
   Genes: mca_mca_bin_89263_contig_32438_453_1337

14. N-D-ribosylpurine ribohydrolase (rxn15319_c0), EC 3.2.2.1
   H2O + Nebularine <=> Purine + beta-D-Ribofuranose  (cytosol)
   Genes: mca_mca_bin_89263_contig_32438_453_1337

15. Adenosine ribohydrolase (rxn15162_c0), EC 3.2.2.1
   H2O + Adenosine <=> Adenine + beta-D-Ribofuranose  (cytosol)
   Genes: mca_mca_bin_89263_contig_32438_453_1337

16. Guanosine ribohydrolase (rxn15229_c0), EC 3.2.2.1
   H2O + Guanosine <=> Guanine + beta-D-Ribofuranose  (cytosol)
   Genes: mca_mca_bin_89263_contig_32438_453_1337

17. Inosine ribohydrolase (rxn15248_c0), EC 3.2.2.1
   H2O + Inosine <=> HYXN + beta-D-Ribofuranose  (cytosol)
   Genes: mca_mca_bin_89263_contig_32438_453_1337

18. Xanthosine ribohydrolase (rxn15307_c0), EC 3.2.2.1
   H2O + Xanthosine <=> XAN + beta-D-Ribofuranose  (cytosol)
   Genes: mca_mca_bin_89263_contig_32438_453_1337

19. N-Ribosylnicotinamide ribohydrolase (rxn00942_c0), EC 3.2.2.1
   H2O + N-Ribosylnicotinamide => H+ + D-Ribose + Nicotinamide  (cytosol)
   Genes: mca_mca_bin_89263_contig_32438_453_1337

20. Guanosine ribohydrolase (rxn01226_c0), EC 3.2.2.1
   H2O + Guanosine => D-Ribose + Guanine  (cytosol)
   Genes: mca_mca_bin_89263_contig_32438_453_1337

21. Inosine ribohydrolase (rxn01299_c0), EC 3.2.2.1
   H2O + Inosine => D-Ribose + HYXN  (cytosol)
   Genes: mca_mca_bin_89263_contig_32438_453_1337

22. alpha-D-Hexose 1-phosphate 1,6-phosphomutase (rxn02379_c0), EC 5.4.2.2, 2.7.5.1
   alpha-D-Hexose 1-phosphate <=> alpha-D-Hexose 6-phosphate  (cytosol)
   Genes: mca_mca_bin_89263_contig_149586_1728_2855

23. Nucleoside-2',3'-cyclic-phosphate 3'-nucleotidohydrolase (rxn02454_c0), EC 3.1.4.16
   H2O + 2',3'-Cyclic nucleotide => Nucleoside 3'-phosphate  (cytosol)
   Genes: mca_mca_bin_89263_contig_164748_1588_830

24. 2',3'-Cyclic AMP 3'-nucleotidohydrolase (rxn02521_c0), EC 3.1.4.16
   H2O + 2',3'-Cyclic AMP => H+ + 3'-AMP  (cytosol)
   Genes: mca_mca_bin_89263_contig_164748_1588_830

25. 2',3'-Cyclic UMP 3'-nucleotidohydrolase (rxn02522_c0), EC 3.1.4.16
   H2O + 2',3'-Cyclic UMP => H+ + 3'-UMP  (cytosol)
   Genes: mca_mca_bin_89263_contig_164748_1588_830

26. 2',3'-Cyclic CMP 3'-nucleotidohydrolase (rxn02762_c0), EC 3.1.4.16
   H2O + 2',3'-Cyclic CMP => H+ + 3'-CMP  (cytosol)
   Genes: mca_mca_bin_89263_contig_164748_1588_830

27. 1-(5-Phosphoribosyl)-5-amino-4-carboxyimidazole:L-aspartate ligase (ADP-forming) (rxn03147_c0), EC 6.3.2.6
   ATP + L-Aspartate + 5'-Phosphoribosyl-4-carboxy-5-aminoimidazole => Phosphate + H+ + ADP + SAICAR  (cytosol)
   Genes: mca_mca_bin_89263_contig_141944_6176_5343

28. 2',3'-Cyclic GMP 3'-nucleotidohydrolase (rxn03483_c0), EC 3.1.4.16
   H2O + 2',3'-Cyclic GMP => H+ + Gp  (cytosol)
   Genes: mca_mca_bin_89263_contig_164748_1588_830

29. GDP diphosphokinase (rxn08598_c0), EC 2.7.6.5
   ATP + GDP => 2 H+ + AMP + Guanosine 3',5'-bis(diphosphate)  (cytosol)
   Genes: mca_mca_bin_89263_contig_134029_1430_30

30. 6-thioinosine 5'-monophosphate:NAD+ oxidoreductase (rxn11768_c0), EC 1.1.1.205, 1.2.1.14
   H2O + NAD + 6-Thioinosine 5'-monophosphate <=> H+ + NADH + 6-Thioxanthine 5'-monophosphate  (cytosol)
   Genes: mca_mca_bin_89263_contig_131017_3_1172

31. alpha-D-glucose 1,6-phosphomutase (rxn12204_c0), EC 5.4.2.2, 2.7.5.1
   Glucose-1-phosphate <=> beta-D-Glucose 6-phosphate  (cytosol)
   Genes: mca_mca_bin_89263_contig_149586_1728_2855

32. D-Ribose 1,5-phosphomutase (rxn15115_c0), EC 5.4.2.2, 2.7.5.1
   Ribose 1-phosphate <=> alpha-D-Ribose 5-phosphate  (cytosol)
   Genes: mca_mca_bin_89263_contig_149586_1728_2855

33. N-ribosylnicotinamide ribohydrolase (rxn15165_c0), EC 3.2.2.1
   H2O + N-Ribosylnicotinamide => H+ + Nicotinamide + beta-D-Ribofuranose  (cytosol)
   Genes: mca_mca_bin_89263_contig_32438_453_1337

Genes: mca_mca_bin_89263_contig_39022_3422_1929, mca_mca_bin_89263_contig_39022_1862_990, mca_mca_bin_89263_contig_176366_209_1723, mca_mca_bin_89263_contig_71160_2271_826, mca_mca_bin_89263_contig_134029_1430_30, mca_mca_bin_89263_contig_10679_759_1595, mca_mca_bin_89263_contig_149586_1728_2855, mca_mca_bin_89263_contig_127390_69_1505, mca_mca_bin_89263_contig_99289_2465_3592, mca_mca_bin_89263_contig_131017_3_1172, mca_mca_bin_89263_contig_110304_2522_3502, mca_mca_bin_89263_contig_32438_453_1337, mca_mca_bin_89263_contig_164748_1588_830, mca_mca_bin_89263_contig_141944_6176_5343